1318.0 (lanl/friendlyNets): Glycerophospholipid metabolism
Organism: Streptococcus parasanguinis
5 reactions and 3 genes.
The model file names no subsystems; reactions are grouped by the subsystem or pathway that their identifiers have in BiGG, VMH, KEGG or MetaCyc, so a group may be only a fragment of its pathway.

reaction | equation | compartment | EC | gene rule | PMID
rxn00758_c0: sn-Glycero-3-phosphocholine glycerophosphohydrolase | Glycerophosphocholine + H2O → Choline + H+ + Glycerol-3-phosphate | cytosol | 3.1.4.2, 3.1.4.46 | WP_241496419.1 or WP_241496418.1 | -
rxn00612_c0: sn-Glycerol-3-phosphate:NADP+ 2-oxidoreductase | NADP + Glycerol-3-phosphate ⇌ Glycerone-phosphate + NADPH + H+ | cytosol | 1.1.1.94 | WP_061455810.1 | -
rxn00611_c0: sn-Glycerol-3-phosphate:NAD+ 2-oxidoreductase | NAD + Glycerol-3-phosphate ⇌ NADH + H+ + Glycerone-phosphate | cytosol | 1.1.1.8, 1.1.1.94 | WP_061455810.1 | -
rxn00621_c0: CTP:sn-glycerol-3-phosphate cytidylyltransferase | CTP + Glycerol-3-phosphate → PPi + CDPglycerol | cytosol | 2.7.7.39 | - | -
rxn01073_c0: sn-Glycero-3-phosphoethanolamine glycerophosphohydrolase | Glycerophosphoethanolamine + H2O → Aminoethanol + H+ + Glycerol-3-phosphate | cytosol | 3.1.4.2, 3.1.4.46 | WP_241496419.1 or WP_241496418.1 | -